allopregnanolone biosynthesis in Serinicoccus marinus
Subsystem of Serinicoccus-marinus (paromita98/RECONSTRUCTION-OF-GENOME-SCALE-METABOLIC-MODEL), a genome-scale metabolic model of Serinicoccus marinus. It holds 13 reactions.

1. 5alpha-pregnane-3,20-dione:NADP+ 5-oxidoreductase (rxn01583_c0), EC 1.3.1.22, 1.3.1.4, 1.3.1.30
   H+ + NADPH + Progesterone => NADP + 5alpha-Pregnane-3,20-dione  (cytosol)
   KEGG R02208; MetaNetX MNXR107374

2. 3alpha-hydroxy-5alpha-pregnan-20-one:NADP+ 3-oxidoreductase(A-specific) (rxn14124_c0), EC 1.1.1.213
   H+ + NADPH + 5alpha-Pregnane-3,20-dione <=> NADP + 3-alpha-OH DHP  (cytosol)
   KEGG R07138, R08957; MetaNetX MNXR110839

3. Androsterone:NAD+ oxidoreductase (rxn01793_c0), EC 1.1.1.213
   NAD + Androsterone <=> H+ + NADH + Androstanedione  (cytosol)
   KEGG R02476; MetaNetX MNXR107533

4. Androsterone:NADP+ oxidoreductase (rxn01794_c0), EC 1.1.1.213
   NADP + Androsterone <=> H+ + NADPH + Androstanedione  (cytosol)
   KEGG R02477; MetaNetX MNXR107534

5. 5alpha-cholestan-3-one:NADP+ delta4-oxidoreductase (rxn01901_c0), EC 1.3.1.22, 1.3.1.4, 1.3.1.30
   H+ + NADPH + Cholestenone => NADP + 5alpha-Cholestan-3-one  (cytosol)
   KEGG R02610; MetaNetX MNXR107614

6. 4,5alpha-dihydrocortisone:NADP+ delta4-oxidoreductase (rxn02069_c0), EC 1.3.1.22, 1.3.1.4, 1.3.1.30
   H+ + NADPH + Cortisone => NADP + 4,5alpha-Dihydrocortisone  (cytosol)
   KEGG R02892; MetaNetX MNXR107805

7. 3alpha,7alpha-Dihydroxy-5beta-cholestane:NAD+ oxidoreductase (B-specific) (rxn03292_c0), EC 1.1.1.213
   NAD + 5beta-Cholestane-3alpha,7alpha-diol <=> H+ + NADH + 7alpha-Hydroxy-5beta-cholestan-3-one  (cytosol)
   KEGG R04818; MetaNetX MNXR109139

8. 3alpha,7alpha-Dihydroxy-5beta-cholestane:NADP+ oxidoreductase (B-specific) (rxn03293_c0), EC 1.1.1.213
   NADP + 5beta-Cholestane-3alpha,7alpha-diol <=> H+ + NADPH + 7alpha-Hydroxy-5beta-cholestan-3-one  (cytosol)
   KEGG R04819; MetaNetX MNXR109140

9. 3alpha,7alpha,12alpha-Trihydroxy-5beta-cholestane:NAD+ oxidoreductase (B-specific) (rxn03295_c0), EC 1.1.1.213
   NAD + 3alpha,7alpha,12alpha-Trihydroxycoprostane <=> H+ + NADH + 7alpha,12alpha-Dihydroxy-5beta-cholestan-3-one  (cytosol)
   KEGG R04824; MetaNetX MNXR109142

10. 3alpha,7alpha,12alpha-Trihydroxy-5beta-cholestane:NADP+ oxidoreductase (B-specific) (rxn03296_c0), EC 1.1.1.213
   NADP + 3alpha,7alpha,12alpha-Trihydroxycoprostane <=> H+ + NADPH + 7alpha,12alpha-Dihydroxy-5beta-cholestan-3-one  (cytosol)
   KEGG R04825; MetaNetX MNXR109143

11. 5alpha-Dihydrodeoxycorticosterone:NADP+ 5-oxidoreductase (rxn14322_c0), EC 1.3.1.22, 1.3.1.4, 1.3.1.30
   H+ + NADPH + DOC => NADP + Allopregnane-21-ol-3,20-dione  (cytosol)
   KEGG R08954; MetaNetX MNXR112444

12. 3alpha,21-dihydroxy-5alpha-pregnan-20-one:NADP+ 3-oxidoreductase(A-specific) (rxn14176_c0), EC 1.1.1.213
   H+ + NADPH + Allopregnane-21-ol-3,20-dione <=> NADP + 5-alpha-THDOC  (cytosol)
   KEGG R08955; MetaNetX MNXR112445

13. 5alpha-pregnane-3alpha,20alpha-diol:NADP+ oxidoreductase(A-specific) (rxn14375_c0), EC 1.1.1.213
   H+ + NADPH + Allopregnan-20alpha-ol-3-one <=> NADP + Allopregnane-3alpha,20alpha-diol  (cytosol)
   KEGG R08960; MetaNetX MNXR112449